One subsystem of AGORA2 Salmonella enterica subsp enterica serovar Agona str 46 E 09, a genome-scale metabolic model of Salmonella enterica subsp enterica serovar Agona str 46 E 09, version 2.01: 15 reactions and 22 genes.

- D-Erythrose 4-phosphate + Water + Nicotinamide adenine dinucleotide ⇌ 4-Phospho-D-erythronate + 2 proton + Nicotinamide adenine dinucleotide - reduced in the cytosol. Erythrose 4-phosphate dehydrogenase (EC 1.2.1.72), encoded by (SA46_RS16735 or SA46_RS15500) or (SA46_RS07450 or WP_000218338.1).
- 4-Phospho-D-erythronate + Nicotinamide adenine dinucleotide ⇌ proton + Nicotinamide adenine dinucleotide - reduced + 2-Oxo-3-hydroxy-4-phosphobutanoate in the cytosol. Erythronate 4-phosphate (4per) dehydrogenase (EC 1.1.1.290), encoded by 1265623.3.4218_3.peg.
- L-glutamate + 2-Oxo-3-hydroxy-4-phosphobutanoate ⇌ 2-Oxoglutarate + O-Phospho-4-hydroxy-L-threonine in the cytosol. O-Phospho-4-hydroxy-L-threonine:2-oxoglutarate aminotransferase (EC 2.6.1.52), encoded by 1265623.3.1753.peg.
- Water + O-Phospho-4-hydroxy-L-threonine → 4-Hydroxy-L-threonine + hydrogenphosphate in the cytosol. 4-Hydroxy-L-threonine synthase (EC 4.2.3.1), encoded by WP_000781110.1 or SA46_RS11065.
- Nicotinamide adenine dinucleotide + O-Phospho-4-hydroxy-L-threonine ⇌ 2-Amino-3-oxo-4-phosphonooxybutyrate + proton + Nicotinamide adenine dinucleotide - reduced in the cytosol. NAD-dependent threonine 4-phosphate dehydrogenase (EC 1.1.1.262), encoded by 1265623.3.213_6.peg.
- 2-Amino-3-oxo-4-phosphonooxybutyrate + proton → 3-Amino-2-oxopropyl phosphate + Carbon dioxide in the cytosol. 4-hydroxythreonine-4-phosphate dehydrogenase (EC 1.1.1.262), encoded by SA46_RS07965 or SA46_RS26290 or WP_000448751.1.
- 3-Amino-2-oxopropyl phosphate + 1-deoxy-D-xylulose 5-phosphate → 2 Water + proton + Pyridoxine 5-phosphate + hydrogenphosphate in the cytosol. pyridoxine 5-phosphate synthase (EC 2.6.99.2), encoded by 1265623.3.3777.peg.
- O2 + Pyridoxine 5-phosphate → Hydrogen peroxide + Pyridoxal 5-phosphate in the cytosol. Pyridoxine 5-Phosphate Oxidase (EC 1.4.3.5), encoded by 1265623.3.329.peg.
- Water + Pyridoxal 5-phosphate → hydrogenphosphate + Pyridoxal in the cytosol. Pyridoxal 5-Phosphate Phosphatase (EC 3.1.3.74), encoded by 1265623.3.2441_16.peg.
- ATP + Pyridoxal → ADP + proton + Pyridoxal 5-phosphate in the cytosol. Pyridoxal Kinase (EC 2.7.1.35), encoded by 1265623.3.331_11.peg or 1265623.3.4026_11.peg.
- Nicotinamide adenine dinucleotide + Pyridoxine 5-phosphate → proton + Nicotinamide adenine dinucleotide - reduced + Pyridoxal 5-phosphate in the cytosol. pyridoxine 5-phosphate oxidase (anaerboic (EC 1.4.3.5), no gene assigned.
- Nicotinamide adenine dinucleotide + O-Phospho-4-hydroxy-L-threonine ⇌ 3-Amino-2-oxopropyl phosphate + Carbon dioxide + Nicotinamide adenine dinucleotide - reduced in the cytosol. 4-(phosphonooxy)threonine:NAD oxidoreductase, encoded by SA46_RS26290 or SA46_RS07965 or WP_000448751.1.
- ATP + Pyridoxamine → ADP + proton + Pyridoxamine 5-phosphate in the cytosol. Pyridoxamine Kinase (EC 2.7.1.35), encoded by (SA46_RS25070 or SA46_RS08505) or (WP_000241685.1 or SA46_RS11070).
- Water + O2 + Pyridoxamine 5-phosphate → Hydrogen peroxide + Ammonium + Pyridoxal 5-phosphate in the cytosol. Pyridoxamine 5-Phosphate Oxidase (EC 1.4.3.5), encoded by SA46_RS08495.
- ATP + Pyridoxine → ADP + proton + Pyridoxine 5-phosphate in the cytosol. Pyridoxine Kinase (EC 2.7.1.35), encoded by (SA46_RS25070 or SA46_RS08505) or (SA46_RS11070 or WP_000241685.1).

Genes: WP_000781110.1, SA46_RS11065, SA46_RS07965, SA46_RS26290, WP_000448751.1, SA46_RS16735, SA46_RS15500, SA46_RS07450, WP_000218338.1, 1265623.3.1753.peg, 1265623.3.329.peg, 1265623.3.3777.peg, 1265623.3.4218_3.peg, 1265623.3.213_6.peg, SA46_RS08495, SA46_RS25070, SA46_RS08505, WP_000241685.1, SA46_RS11070, 1265623.3.331_11.peg, 1265623.3.4026_11.peg, 1265623.3.2441_16.peg

Subsystem: Vitamin B6 metabolism